Path2Models BMID000000140832: Propanoate metabolism
Organism: Dinoroseobacter shibae (strain DFL 12)
24 reactions and 27 genes.
The model assigns no subsystems; reactions are grouped by the KEGG pathway of their KEGG reaction, so a group may be only a fragment of its pathway. Arrows are two-way because the pipeline did not curate directions.

reaction | equation | compartment | EC | gene rule | PMID
MNXR341_i: Acetyl-CoA:acetyl-CoA C-acetyltransferase | CoA + acetoacetyl-CoA(4-) ⇌ 2 acetyl-CoA(4-) | intracellular | 2.3.1.16, 2.3.1.9 | Dshi_0074 or Dshi_0836 or Dshi_3066 or Dshi_3331 | -
MNXR3439_i: malonyl-CoA carboxy-lyase (acetyl-CoA-forming) | H(+) + malonyl-CoA(5-) ⇌ CO(2) + acetyl-CoA(4-) | intracellular | 4.1.1.9 | Dshi_3000 | -
MNXR3607_i: 3-Oxopropanoate:NAD+ oxidoreductase (decarboxylating, CoA-acetylating) | CoA + 3-oxopropanoate + NAD(+) ⇌ NADH(2-) + CO(2) + acetyl-CoA(4-) | intracellular | 1.2.1.-, 1.2.1.18, 1.2.1.27 | Dshi_1747 | -
MNXR5704_i: 3-Oxopropanoate:NADP+ oxidoreductase (decarboxylating, CoA-acetylating) | CO(2) + acetyl-CoA(4-) + NADPH ⇌ CoA + 3-oxopropanoate + NADP(+) | intracellular | 1.2.1.-, 1.2.1.18 | Dshi_1747 | -
MNXR738_i: L-Alanine:3-oxopropanoate aminotransferase | 3-oxopropanoate + L-alanine zwitterion ⇌ beta-alanine zwitterion + pyruvate | intracellular | 2.6.1.18 | Dshi_1366 | -
MNXR32735_i: beta-alanine:2-oxoglutarate aminotransferase | 3-oxopropanoate + L-glutamate ⇌ beta-alanine zwitterion + 2-oxoglutarate | intracellular | 2.6.1.19, 2.6.1.55 | Dshi_1366 | -
MNXR8994_i: 3-oxopropanoate:NADP+ oxidoreductase (CoA-malonylating) | H(+) + malonyl-CoA(5-) + NADPH ⇌ CoA + 3-oxopropanoate + NADP(+) | intracellular | 1.2.1.-, 1.2.1.18, 1.2.1.75 | Dshi_1747 | -
MNXR8460_i: Acetyl-CoA:propanoate CoA-transferase | acetate + propionyl-CoA(4-) ⇌ acetyl-CoA(4-) + propionate | intracellular | 2.8.3.1 | Dshi_0709 | -
MNXR358_i: Acetyl-CoA:carbon-dioxide ligase (ADP-forming) | H(+) + malonyl-CoA(5-) + ADP + phosphate ⇌ acetyl-CoA(4-) + ATP + bicarbonate | intracellular | 6.4.1.2 | Dshi_0131 or Dshi_1395 or Dshi_1396 or Dshi_3146 | -
MNXR4384_i: Propanoyl-CoA:carbon-dioxide ligase (ADP-forming) | H(+) + (S)-methylmalonyl-CoA(5-) + ADP + phosphate ⇌ ATP + bicarbonate + propionyl-CoA(4-) | intracellular | 6.4.1.3 | Dshi_0718 or Dshi_0723 | -
MNXR3609_i: (S)-Methylmalonate semialdehyde:NAD+ oxidoreductase (CoA-propanoylating) | CoA + NAD(+) + (S)-methylmalonate semialdehyde ⇌ NADH(2-) + CO(2) + propionyl-CoA(4-) | intracellular | 1.2.1.27 | Dshi_1747 | -
MNXR15324_i: 3-Oxopropanoate:NAD+ oxidoreductase (decarboxylating, CoA-acetylating) | H(+) + NADH(2-) + (R)-methylmalonyl-CoA(5-) ⇌ CoA + NAD(+) + (S)-methylmalonate semialdehyde | intracellular | 1.2.1.18 | Dshi_1747 | -
MNXR4501_i: propanoyl-CoA:phosphate propanoyltransferase | CoA + propanoyl phosphate ⇌ propionyl-CoA(4-) + phosphate | intracellular | 2.3.1.8, 2.3.1.n10 | Dshi_1825 | -
MNXR5630_i: Propionyladenylate:CoA propionyltransferase | H(+) + AMP + propionyl-CoA(4-) ⇌ CoA + propanoyl-AMP(1-) | intracellular | 6.2.1.1, 6.2.1.17 | Dshi_0825 or Dshi_1399 or Dshi_3553 | -
MNXR5887_i: ATP:propanoate adenylyltransferase | H(+) + ATP + propionate ⇌ diphosphate(3-) + propanoyl-AMP(1-) | intracellular | 2.8.3.1, 6.2.1.1, 6.2.1.17 | Dshi_0825 or Dshi_1399 or Dshi_3553 | -
MNXR59645_i: Propanoyl-CoA:(acceptor) 2,3-oxidoreductase | Electron-transferring flavoprotein + propionyl-CoA(4-) ⇌ a reduced electron-transfer flavoprotein + acryloyl-CoA(4-) | intracellular | 1.3.8.7, 1.3.99.3 | Dshi_1004 | -
MNXR4458_i: 3-Hydroxypropionyl-CoA hydro-lyase | H2O + acryloyl-CoA(4-) ⇌ 3-hydroxypropanoyl-CoA(4-) | intracellular | 4.2.1.116, 4.2.1.17 | Dshi_0835 or Dshi_1048 | -
MNXR14826_i: lactoyl-CoA:propanoate CoA-transferase | (S)-lactate + propionyl-CoA(4-) ⇌ lactoyl-CoA(4-) + propionate | intracellular | 2.8.3.1 | Dshi_0709 | -
MNXR4375_i: ATP:propanoate phosphotransferase | ATP + propionate ⇌ propanoyl phosphate + ADP | intracellular | 2.7.2.1, 2.7.2.15 | Dshi_0632 | -
MNXR3548_i: (2S,3R)-3-Hydroxybutane-1,2,3-tricarboxylate hydro-lyase | (2S,3R)-3-hydroxybutane-1,2,3-tricarboxylate ⇌ (Z)-but-2-ene-1,2,3-tricarboxylate + H2O | intracellular | 4.2.1.99 | Dshi_2060 | -
MNXR4958_i: Succinate:CoA ligase (ADP-forming) | ADP + phosphate + succinyl-CoA(5-) ⇌ CoA + succinate(2-) + ATP | intracellular | 6.2.1.4, 6.2.1.5 | Dshi_2878 or Dshi_2882 | -
MNXR55927_i: Succinate:CoA ligase (GDP-forming) | H(+) + CoA + succinate(2-) + GTP ⇌ GDP(2-) + phosphate + succinyl-CoA(5-) | intracellular | 6.2.1.4 | Dshi_2878 or Dshi_2882 | -
MNXR3604_i: (R)-Methylmalonyl-CoA CoA-carbonylmutase | succinyl-CoA(5-) ⇌ (R)-methylmalonyl-CoA(5-) | intracellular | 5.4.99.2 | Dshi_0726 | -
MNXR3601_i: Methylmalonyl-CoA epimerase | (R)-methylmalonyl-CoA(5-) ⇌ (S)-methylmalonyl-CoA(5-) | intracellular | 5.1.99.1 | Dshi_2630 | -